# Fatty acid metabolism - Prosthecochloris sp. SCSIO W1103
KEGG pathway proi01212
Organism: Prosthecochloris sp. SCSIO W1103 (Prokaryotes > Bacteria > Chlorobiota > Prosthecochloris)
Derived from the reference map by orthology, which does not show that the pathway is active here.
Only part of this genome's gene assignments is listed here.
Class: Pathway map

## Fatty acid biosynthesis, elongation (module M00083, complete in this genome)
1) Acetyl-[acyl-carrier protein] + Malonyl-[acyl-carrier protein] => Acetoacetyl-[acp]. Acetyl-[acyl-carrier protein] + Malonyl-[acyl-carrier protein] <=> Acetoacetyl-[acp] + CO2 + Acyl-carrier protein (R04355, EC 2.3.1.179, 2.3.1.41). Catalysed by 3-oxoacyl-[acyl-carrier-protein] synthase I: OO005_12140; 3-oxoacyl-[acyl-carrier-protein] synthase II: fabF (OO005_00815).
2) Acetoacetyl-[acp] => (3R)-3-Hydroxybutanoyl-[acyl-carrier protein]. (3R)-3-Hydroxybutanoyl-[acyl-carrier protein] + NADP+ <=> Acetoacetyl-[acp] + NADPH + H+ (R04533, EC 1.1.1.100). Catalysed by 3-oxoacyl-[acyl-carrier protein] reductase: fabG (OO005_00825), OO005_02825.
3) (3R)-3-Hydroxybutanoyl-[acyl-carrier protein] => But-2-enoyl-[acyl-carrier protein]. (3R)-3-Hydroxybutanoyl-[acyl-carrier protein] <=> But-2-enoyl-[acyl-carrier protein] + H2O (R04428, EC 4.2.1.59). Catalysed by UDP-3-O-[3-hydroxymyristoyl] N-acetylglucosamine deacetylase / 3-hydroxyacyl-[acyl-carrier-protein] dehydratase: OO005_10180.
4) But-2-enoyl-[acyl-carrier protein] => Butyryl-[acp]. Reaction R04429 or R04430.
5) Butyryl-[acp] + Malonyl-[acyl-carrier protein] => 3-Oxohexanoyl-[acp]. Butyryl-[acp] + Malonyl-[acyl-carrier protein] <=> 3-Oxohexanoyl-[acp] + CO2 + Acyl-carrier protein (R04952, EC 2.3.1.179, 2.3.1.41). Catalysed by 3-oxoacyl-[acyl-carrier-protein] synthase I: OO005_12140; 3-oxoacyl-[acyl-carrier-protein] synthase II: fabF.
6) 3-Oxohexanoyl-[acp] => (3R)-3-Hydroxyhexanoyl-[acyl-carrier protein]. (3R)-3-Hydroxyhexanoyl-[acyl-carrier protein] + NADP+ <=> 3-Oxohexanoyl-[acp] + NADPH + H+ (R04953, EC 1.1.1.100). Catalysed by 3-oxoacyl-[acyl-carrier protein] reductase: fabG, OO005_02825.
7) (3R)-3-Hydroxyhexanoyl-[acyl-carrier protein] => trans-Hex-2-enoyl-[acp]. (3R)-3-Hydroxyhexanoyl-[acyl-carrier protein] <=> trans-Hex-2-enoyl-[acp] + H2O (R04954, EC 4.2.1.59). Catalysed by UDP-3-O-[3-hydroxymyristoyl] N-acetylglucosamine deacetylase / 3-hydroxyacyl-[acyl-carrier-protein] dehydratase: OO005_10180.
8) trans-Hex-2-enoyl-[acp] => Hexanoyl-[acp]. Reaction R04955 or R04956.
9) Hexanoyl-[acp] + Malonyl-[acyl-carrier protein] => 3-Oxooctanoyl-[acp]. Hexanoyl-[acp] + Malonyl-[acyl-carrier protein] <=> 3-Oxooctanoyl-[acp] + CO2 + Acyl-carrier protein (R04957, EC 2.3.1.179, 2.3.1.41). Catalysed by 3-oxoacyl-[acyl-carrier-protein] synthase I: OO005_12140; 3-oxoacyl-[acyl-carrier-protein] synthase II: fabF.
10) 3-Oxooctanoyl-[acp] => (3R)-3-Hydroxyoctanoyl-[acyl-carrier protein]. (3R)-3-Hydroxyoctanoyl-[acyl-carrier protein] + NADP+ <=> 3-Oxooctanoyl-[acp] + NADPH + H+ (R04536, EC 1.1.1.100). Catalysed by 3-oxoacyl-[acyl-carrier protein] reductase: fabG, OO005_02825.
11) (3R)-3-Hydroxyoctanoyl-[acyl-carrier protein] => trans-Oct-2-enoyl-[acp]. (3R)-3-Hydroxyoctanoyl-[acyl-carrier protein] <=> trans-Oct-2-enoyl-[acp] + H2O (R04537, EC 4.2.1.59). Catalysed by UDP-3-O-[3-hydroxymyristoyl] N-acetylglucosamine deacetylase / 3-hydroxyacyl-[acyl-carrier-protein] dehydratase: OO005_10180.
12) trans-Oct-2-enoyl-[acp] => Octanoyl-[acp]. Reaction R04958 or R04959.
13) Octanoyl-[acp] + Malonyl-[acyl-carrier protein] => 3-Oxodecanoyl-[acp]. Octanoyl-[acp] + Malonyl-[acyl-carrier protein] <=> 3-Oxodecanoyl-[acp] + CO2 + Acyl-carrier protein (R04960, EC 2.3.1.179, 2.3.1.41). Catalysed by 3-oxoacyl-[acyl-carrier-protein] synthase I: OO005_12140; 3-oxoacyl-[acyl-carrier-protein] synthase II: fabF.
14) 3-Oxodecanoyl-[acp] => (3R)-3-Hydroxydecanoyl-[acyl-carrier protein]. (3R)-3-Hydroxydecanoyl-[acyl-carrier protein] + NADP+ <=> 3-Oxodecanoyl-[acp] + NADPH (R04534, EC 1.1.1.100). Catalysed by 3-oxoacyl-[acyl-carrier protein] reductase: fabG, OO005_02825.
15) (3R)-3-Hydroxydecanoyl-[acyl-carrier protein] => trans-Dec-2-enoyl-[acp]. (3R)-3-Hydroxydecanoyl-[acyl-carrier protein] <=> trans-Dec-2-enoyl-[acp] + H2O (R04535, EC 4.2.1.59). Catalysed by UDP-3-O-[3-hydroxymyristoyl] N-acetylglucosamine deacetylase / 3-hydroxyacyl-[acyl-carrier-protein] dehydratase: OO005_10180.
16) trans-Dec-2-enoyl-[acp] => Decanoyl-[acp]. Reaction R04961 or R04962.
17) Decanoyl-[acp] + Malonyl-[acyl-carrier protein] => 3-Oxododecanoyl-[acp]. Decanoyl-[acp] + Malonyl-[acyl-carrier protein] <=> 3-Oxododecanoyl-[acp] + CO2 + Acyl-carrier protein (R04963, EC 2.3.1.179, 2.3.1.41). Catalysed by 3-oxoacyl-[acyl-carrier-protein] synthase I: OO005_12140; 3-oxoacyl-[acyl-carrier-protein] synthase II: fabF.
18) 3-Oxododecanoyl-[acp] => (3R)-3-Hydroxydodecanoyl-[acyl-carrier protein]. (3R)-3-Hydroxydodecanoyl-[acyl-carrier protein] + NADP+ <=> 3-Oxododecanoyl-[acp] + NADPH + H+ (R04964, EC 1.1.1.100). Catalysed by 3-oxoacyl-[acyl-carrier protein] reductase: fabG, OO005_02825.
19) (3R)-3-Hydroxydodecanoyl-[acyl-carrier protein] => trans-Dodec-2-enoyl-[acp]. (3R)-3-Hydroxydodecanoyl-[acyl-carrier protein] <=> trans-Dodec-2-enoyl-[acp] + H2O (R04965, EC 4.2.1.59). Catalysed by UDP-3-O-[3-hydroxymyristoyl] N-acetylglucosamine deacetylase / 3-hydroxyacyl-[acyl-carrier-protein] dehydratase: OO005_10180.
20) trans-Dodec-2-enoyl-[acp] => Dodecanoyl-[acyl-carrier protein]. Reaction R04724 or R04725.
21) Dodecanoyl-[acyl-carrier protein] + Malonyl-[acyl-carrier protein] => 3-Oxotetradecanoyl-[acp]. Dodecanoyl-[acyl-carrier protein] + Malonyl-[acyl-carrier protein] <=> 3-Oxotetradecanoyl-[acp] + CO2 + Acyl-carrier protein (R04726, EC 2.3.1.179, 2.3.1.41). Catalysed by 3-oxoacyl-[acyl-carrier-protein] synthase I: OO005_12140; 3-oxoacyl-[acyl-carrier-protein] synthase II: fabF.
22) 3-Oxotetradecanoyl-[acp] => (3R)-3-Hydroxytetradecanoyl-[acyl-carrier protein]. (3R)-3-Hydroxytetradecanoyl-[acyl-carrier protein] + NADP+ <=> 3-Oxotetradecanoyl-[acp] + NADPH + H+ (R04566, EC 1.1.1.100). Catalysed by 3-oxoacyl-[acyl-carrier protein] reductase: fabG, OO005_02825.
23) (3R)-3-Hydroxytetradecanoyl-[acyl-carrier protein] => trans-Tetradec-2-enoyl-[acp]. (3R)-3-Hydroxytetradecanoyl-[acyl-carrier protein] <=> trans-Tetradec-2-enoyl-[acp] + H2O (R04568, EC 4.2.1.59). Catalysed by UDP-3-O-[3-hydroxymyristoyl] N-acetylglucosamine deacetylase / 3-hydroxyacyl-[acyl-carrier-protein] dehydratase: OO005_10180.
24) trans-Tetradec-2-enoyl-[acp] => Tetradecanoyl-[acp]. Reaction R04966 or R04967.
25) Tetradecanoyl-[acp] + Malonyl-[acyl-carrier protein] => 3-Oxohexadecanoyl-[acp]. Tetradecanoyl-[acp] + Malonyl-[acyl-carrier protein] <=> 3-Oxohexadecanoyl-[acp] + CO2 + Acyl-carrier protein (R04968, EC 2.3.1.179, 2.3.1.41). Catalysed by 3-oxoacyl-[acyl-carrier-protein] synthase I: OO005_12140; 3-oxoacyl-[acyl-carrier-protein] synthase II: fabF.
26) 3-Oxohexadecanoyl-[acp] => (3R)-3-Hydroxypalmitoyl-[acyl-carrier protein]. (3R)-3-Hydroxypalmitoyl-[acyl-carrier protein] + NADP+ <=> 3-Oxohexadecanoyl-[acp] + NADPH + H+ (R04543, EC 1.1.1.100). Catalysed by 3-oxoacyl-[acyl-carrier protein] reductase: fabG, OO005_02825.
27) (3R)-3-Hydroxypalmitoyl-[acyl-carrier protein] => trans-Hexadec-2-enoyl-[acp]. (3R)-3-Hydroxypalmitoyl-[acyl-carrier protein] <=> trans-Hexadec-2-enoyl-[acp] + H2O (R04544, EC 4.2.1.59). Catalysed by UDP-3-O-[3-hydroxymyristoyl] N-acetylglucosamine deacetylase / 3-hydroxyacyl-[acyl-carrier-protein] dehydratase: OO005_10180.
28) trans-Hexadec-2-enoyl-[acp] => Hexadecanoyl-[acp]. Reaction R04969 or R04970.

## Fatty acid biosynthesis, initiation (module M00082, complete in this genome)
1) Acetyl-CoA => Malonyl-CoA. ATP + Acetyl-CoA + HCO3- <=> ADP + Orthophosphate + Malonyl-CoA (R00742, EC 6.4.1.2). Catalysed by acetyl-CoA carboxylase, biotin carboxylase subunit: accC (OO005_11720); acetyl-CoA carboxylase carboxyl transferase subunit alpha: OO005_11700; acetyl-CoA carboxylase carboxyl transferase subunit beta: accD (OO005_02420); acetyl-CoA carboxylase biotin carboxyl carrier protein: accB (OO005_11715).
2) Malonyl-CoA => Malonyl-[acyl-carrier protein]. Malonyl-CoA + Acyl-carrier protein <=> CoA + Malonyl-[acyl-carrier protein] (R01626, EC 2.3.1.39). Catalysed by [acyl-carrier-protein] S-malonyltransferase: fabD (OO005_00830).
3) From the substrate of step 1: Acetyl-CoA => Acetyl-[acyl-carrier protein]. Reaction R01624.
4) Acetyl-[acyl-carrier protein] + Malonyl-[acyl-carrier protein] => Acetoacetyl-[acp]. Reaction R04355 (OO005_12140, fabF), as in step 1 of module M00083.
- Alternative to steps 3-4: Acetyl-CoA + Malonyl-[acyl-carrier protein] => Acetoacetyl-[acp]. Acetyl-CoA + Malonyl-[acyl-carrier protein] <=> Acetoacetyl-[acp] + CoA + CO2 (R10707, EC 2.3.1.180). Catalysed by 3-oxoacyl-[acyl-carrier-protein] synthase III: OO005_00835.

## Further reactions
- Hexadecanoyl-[acp] => 3-Oxostearoyl-[acp]. Hexadecanoyl-[acp] + Malonyl-[acyl-carrier protein] <=> 3-Oxostearoyl-[acp] + Acyl-carrier protein + CO2 (R07762, EC 2.3.1.179, 2.3.1.41). Catalysed by 3-oxoacyl-[acyl-carrier-protein] synthase I: OO005_12140; 3-oxoacyl-[acyl-carrier-protein] synthase II: fabF.
- 3-Oxostearoyl-[acp] => (3R)-3-Hydroxyoctadecanoyl-[acyl-carrier protein]. 3-Oxostearoyl-[acp] + NADPH + H+ <=> (3R)-3-Hydroxyoctadecanoyl-[acyl-carrier protein] + NADP+ (R07763, EC 1.1.1.100). Catalysed by 3-oxoacyl-[acyl-carrier protein] reductase: fabG, OO005_02825.

## Modules complete in this genome
- Fatty acid biosynthesis, initiation (M00082)
- Fatty acid biosynthesis, elongation (M00083)
